# De Novo Triacylglycerol Biosynthesis TG(15:0/20:2(11Z,14Z)/22:0) (SMP0065008, PW066018)

Organism: Mus musculus
Category: Metabolic

## Summary
A triglyceride (TG, triacylglycerol, TAG, or triacylglyceride) is an ester derived from glycerol and three fatty acids. Triglycerides are the main constituents of body fat in humans and other animals, as well as vegetable fat. They are also present in the blood to enable the bidirectional transference of adipose fat and blood glucose from the liver, and are a major component of human skin oils (Wikipedia). De novo biosynthesis of triglycerides is also known as the phosphatidic acid pathway, and it is mainly associated with the liver and adipose tissue. All membrane-localized enzymes are coloured dark green in the image. First, dihydroxyacetone phosphate (or glycerone phosphate) from glycolysis is used by the cytosolic enzyme glycerol-3-phosphate dehydrogenase [NAD(+)] to synthesize sn-glycerol 3-phosphate. Second, the mitochondrial outer membrane enzyme glycerol-3-phosphate acyltransferase esterifies an acyl-group to the sn-1 position of sn-glycerol 3-phosphate to form 1-acyl-sn-glycerol 3-phosphate (lysophosphatidic acid or LPA). The next three steps are localized to the endoplasmic reticulum membrane. The enzyme 1-acyl-sn-glycerol-3-phosphate acyltransferase converts LPA into phosphatidic acid (1,2-diacyl-sn-glycerol 3-phosphate) by esterifying an acyl-group to the sn-2 position of the glycerol backbone. Next, magnesium-dependent phosphatidate phosphatase catalyzes the conversion of phosphatidic acid into diacylglycerol. Last, the enzyme diacylglycerol O-acyltransferase synthesizes triacylglycerol from diacylglycerol and a fatty acyl-CoA.

## Proteins
Diacylglycerol O-acyltransferase 1 (Dgat1, Q9Z2A7); Glycerol-3-phosphate acyltransferase 1, mitochondrial (Gpam, Q61586); Phosphatidate phosphatase LPIN1 (Lpin1, Q91ZP3); 1-acyl-sn-glycerol-3-phosphate acyltransferase beta (Agpat2, Q8K3K7); Glycerol-3-phosphate dehydrogenase [NAD(+)], cytoplasmic (Gpd1, P13707)

## Metabolites
Coenzyme A; DG(15:0/20:2(11Z,14Z)/0:0); Dihydroxyacetone phosphate; Docosanoyl-CoA; Eicosadienoyl-CoA; Glycerol 3-phosphate; Hydrogen Ion; LPA(15:0/0:0); NAD; NADH; PA(15:0/20:2(11Z,14Z)); Pentadecanoyl-CoA; Phosphate; TG(15:0/20:2(11Z,14Z)/22:0); Water

## Steps
1. NADH + Dihydroxyacetone phosphate + Hydrogen Ion => NAD + Glycerol 3-phosphate; catalyst: Glycerol-3-phosphate dehydrogenase [NAD(+)], cytoplasmic (Gpd1)
2. Pentadecanoyl-CoA + Glycerol 3-phosphate => Coenzyme A + LPA(15:0/0:0); catalyst: Glycerol-3-phosphate acyltransferase 1, mitochondrial (Gpam)
3. Transport: LPA(15:0/0:0) [Mitochondrial Outer Membrane] => LPA(15:0/0:0) [Endoplasmic Reticulum Membrane]
4. LPA(15:0/0:0) + Eicosadienoyl-CoA => Coenzyme A + PA(15:0/20:2(11Z,14Z)); catalyst: 1-acyl-sn-glycerol-3-phosphate acyltransferase beta (Agpat2)
5. Water + PA(15:0/20:2(11Z,14Z)) => DG(15:0/20:2(11Z,14Z)/0:0) + Phosphate; catalyst: Phosphatidate phosphatase LPIN1 (Lpin1)
6. DG(15:0/20:2(11Z,14Z)/0:0) + Docosanoyl-CoA => Coenzyme A + TG(15:0/20:2(11Z,14Z)/22:0); catalyst: Diacylglycerol O-acyltransferase 1 (Dgat1)

## Linked pathways
Glycolysis via Dihydroxyacetone phosphate